Transport, glyoxysome in an organism or community that the file does not name
Subsystem of iPiccel954 (pnnl/p_celeri_GEM), a genome-scale metabolic model of an organism or community that the file does not name. It holds 31 reactions and 13 genes.

- 2-Phosphoglycolate [peroxisome] <=> 2-Phosphoglycolate [cytosol]. 2-Phosphoglycolate transport via passive diffusion, glyoxysomal, no gene assigned.
- 3-Phospho-D-glycerate [peroxisome] <=> 3-Phospho-D-glycerate [cytosol]. 3-Phospho-D-glycerate transport, glycosome to cytosol, no gene assigned.
- Acetyl-CoA [cytosol] + Coenzyme A [peroxisome] <=> Acetyl-CoA [peroxisome] + Coenzyme A [cytosol]. Acetyl-CoA:CoA antiporter, glyoxysomal, encoded by GENE4065068.
- L-Asparagine [cytosol] + H+ [cytosol] <=> L-Asparagine [peroxisome] + H+ [peroxisome]. Asparagine/H+ symporter, glyoxysomal, no gene assigned.
- L-Aspartate [peroxisome] + H+ [peroxisome] <=> L-Aspartate [cytosol] + H+ [cytosol]. Amino acid transporter (asp-L), glyoxysomal, encoded by GENE4065990.
- CO2 [cytosol] <=> CO2 [peroxisome]. CO2 peroxisomal transport, no gene assigned.
- Coenzyme A [cytosol] + H+ [cytosol] <=> Coenzyme A [peroxisome] + H+ [peroxisome]. CoA transport, glyxosyome, no gene assigned.
- ATP [cytosol] + H2O [cytosol] + Palmitoyl-CoA (n-C16:0CoA) [cytosol] => ADP [cytosol] + Phosphate [cytosol] + Palmitoyl-CoA (n-C16:0CoA) [peroxisome]. fatty acyl-CoA peroxisomal transport via ABC system (16:0), encoded by GENE4062200 or GENE4068299 or GENE4065405 or GENE4062200 or GENE4068299 or GENE4065405 or GENE4062200 or GENE4068299 or GENE4065405.
- ATP [cytosol] + Butanoyl-CoA [peroxisome] + H2O [cytosol] => ADP [cytosol] + Butanoyl-CoA [cytosol] + Phosphate [cytosol]. fatty acyl-CoA peroxisomal transport via ABC system (4:0), no gene assigned.
- Formate [peroxisome] + H+ [peroxisome] => Formate [cytosol] + H+ [cytosol]. formate transport out via proton symport, glyoxysomal, encoded by GENE4068061 or GENE4068061 or GENE4068061.
- Glyoxylate [cytosol] <=> Glyoxylate [peroxisome]. glyoxylate transport, peroxisomal, no gene assigned.
- H2O [cytosol] => H2O [peroxisome]. H2O transport, peroxisomal, no gene assigned.
- H+ [cytosol] + Nicotinamide adenine dinucleotide - reduced [cytosol] <=> H+ [peroxisome] + Nicotinamide adenine dinucleotide - reduced [peroxisome]. NADH transport, glyoxysome, no gene assigned.
- Nicotinamide adenine dinucleotide [peroxisome] <=> Nicotinamide adenine dinucleotide [cytosol]. nad transport, glycosomal, no gene assigned.
- Ammonium [cytosol] => Ammonium [peroxisome]. Ammonium transporter, glyoxysomal, encoded by GENE4067436 or GENE4067436 or GENE4067436 or GENE4067436 or GENE4067436 or GENE4067436 or GENE4067436 or GENE4067436 or GENE4068985 or GENE4067436 or GENE4067436.
- O2 [cytosol] <=> O2 [peroxisome]. O2 transport glycosome, no gene assigned.
- H+ [cytosol] + Phosphate [cytosol] <=> H+ [peroxisome] + Phosphate [peroxisome]. phosphate peroxisomal transport via proton symport, encoded by GENE4063842 or GENE4063842 or GENE4063842.
- 10-Formyltetrahydrofolate [cytosol] => 10-Formyltetrahydrofolate [peroxisome]. 10-Formyltetrahydrofolate glyoxysomal transport via diffusion, no gene assigned.
- Acetoacetate [cytosol] <=> Acetoacetate [peroxisome]. Acetoacetate transport via diffusion, glyoxysome, no gene assigned.
- Acetaldehyde [cytosol] <=> Acetaldehyde [peroxisome]. acetaldehyde transport via diffusion, glyoxysome, no gene assigned.
- L-Alanine [cytosol] + Sodium [cytosol] <=> L-Alanine [peroxisome] + Sodium [peroxisome]. Neutral amino acid transporter (ala-L), glyoxysomal, encoded by GENE4062855.
- L-Alanine [cytosol] + H+ [cytosol] <=> L-Alanine [peroxisome] + H+ [peroxisome]. Amino acid transporter (ala-L), glyoxysomal, encoded by GENE4067293 or GENE4067440 or GENE4067293 or GENE4067440 or GENE4067293 or GENE4067440.
- Ethanol [cytosol] <=> Ethanol [peroxisome]. ethanol transport via diffusion, glyoxysome, no gene assigned.
- Flavin adenine dinucleotide reduced [cytosol] <=> Flavin adenine dinucleotide reduced [peroxisome]. FADH2 transport, glyoxysome, no gene assigned.
- Flavin adenine dinucleotide oxidized [cytosol] <=> Flavin adenine dinucleotide oxidized [peroxisome]. FAD transport by free diffusion, glyoxysome, no gene assigned.
- Glycolate [cytosol] <=> Glycolate [peroxisome]. glycolate transport, glyoxysome, no gene assigned.
- Glycine [cytosol] + H+ [cytosol] <=> Glycine [peroxisome] + H+ [peroxisome]. Amino acid transporter (gly), glyoxysomal, encoded by GENE4067293 or GENE4067440 or GENE4067293 or GENE4067440 or GENE4067293 or GENE4067440.
- Hydrogen peroxide [cytosol] <=> Hydrogen peroxide [peroxisome]. hydrogen peroxide transport via diffusion, glyoxysome, no gene assigned.
- 5,10-Methenyltetrahydrofolate [cytosol] => 5,10-Methenyltetrahydrofolate [peroxisome]. 5,10-Methenyltetrahydrofolate uptake carrier, glyoxysome, encoded by GENE4066728.
- Nicotinamide adenine dinucleotide phosphate - reduced [cytosol] <=> Nicotinamide adenine dinucleotide phosphate - reduced [peroxisome]. NADPH transport, glyoxysome, no gene assigned.
- Nicotinamide adenine dinucleotide phosphate [cytosol] <=> Nicotinamide adenine dinucleotide phosphate [peroxisome]. NADP transport, glyoxysome, no gene assigned.

Genes: GENE4065068, GENE4065990, GENE4062200, GENE4068299, GENE4065405, GENE4068061, GENE4067436, GENE4068985, GENE4063842, GENE4062855, GENE4067293, GENE4067440, GENE4066728